bg11-EX_photon_e:478.046-control_9h_30Context_Model (extrevaro/e-merlin): Vitamins and Cofactor Biosynthesis
Organism: an organism or community that the file does not name
4 reactions and 2 genes.
The model file names no subsystems; reactions are grouped by the subsystem or pathway that their identifiers have in BiGG, VMH, KEGG or MetaCyc, so a group may be only a fragment of its pathway.

- NADH + 2 Cob(II)yrinate a,c diamide -> H+ + NAD+ + 2 Cob(I)yrinate a,c diamide in the cytosol. Cob(II)yrinic acid a,c-diamide reductase, no gene assigned.
- ATP C10H12N5O13P3 + Adenosyl-cobyric acid + 1-Aminopropan-2-ol -> ADP C10H12N5O10P2 + H+ + Phosphate + Adenosyl cobinamide in the cytosol. Adenosylcobinamide-phosphate synthase (EC 6.3.1.10), encoded by SGL_RS12265.
- ATP C10H12N5O13P3 + Adenosyl-cobyric acid + D-1-Aminopropan-2-ol O-phosphate -> ADP C10H12N5O10P2 + H+ + Adenosyl cobinamide phosphate + Phosphate in the cytosol. Adenosylcobinamide-phosphate synthase (EC 6.3.1.10), encoded by SGL_RS12265.
- CTP C9H12N3O14P3 + L-Cysteine + D-4'-Phosphopantothenate -> H+ + Phosphate + CDP C9H12N3O11P2 + N-((R)-4-Phosphopantothenoyl)-L-cysteine in the cytosol. Phosphopantothenate-cysteine ligase (EC 6.3.2.5), encoded by SGL_RS08945.

Genes: SGL_RS12265, SGL_RS08945